Tryptophan metabolism in Staphylococcus aureus subsp aureus 21236
Subsystem of AGORA2 Staphylococcus aureus subsp aureus 21236, a genome-scale metabolic model of Staphylococcus aureus subsp aureus 21236, version 2.01. It holds 9 reactions and 14 genes.

- 2 Acetyl-CoA ⇌ Acetoacetyl-CoA + CoA in the cytosol. Acetyl Coenzyme A C-Acetyltransferase (EC 2.3.1.9), encoded by (SA21236_RS04940 or SA21236_RS06195 or SA21236_RS05540) or (SA21236_RS06195 or SA21236_RS05540).
- chorismate + L-glutamine → anthranilate + L-glutamate + H+ + Pyruvate in the cytosol. anthranilate synthase (EC 4.1.3.27), encoded by 904739.3.2240_1.peg or 904739.3.2241_2.peg.
- anthranilate + 5-Phospho-alpha-D-ribose 1-diphosphate → Diphosphate + N-(5-Phospho-D-ribosyl)anthranilate in the cytosol. anthranilate phosphoribosyltransferase (EC 2.4.2.18), encoded by 904739.3.2242_5.peg.
- N-(5-Phospho-D-ribosyl)anthranilate ⇌ 1-(2-Carboxyphenylamino)-1-deoxy-D-ribulose 5-phosphate in the cytosol. phosphoribosylanthranilate isomerase (EC 5.3.1.24), encoded by 904739.3.2244_6.peg.
- 1-(2-Carboxyphenylamino)-1-deoxy-D-ribulose 5-phosphate + H+ → C-(3-Indolyl)-glycerol 3-phosphate + CO2 + H2O in the cytosol. indole-3-glycerol-phosphate synthase (EC 4.1.1.48), encoded by 904739.3.2243_9.peg.
- C-(3-Indolyl)-glycerol 3-phosphate + L-serine → Glyceraldehyde 3-phosphate + H2O + L-tryptophan in the cytosol. tryptophan synthase (indoleglycerol phosphate) (EC 4.2.1.20), encoded by 904739.3.2245_11.peg or 904739.3.2246_10.peg.
- C-(3-Indolyl)-glycerol 3-phosphate ⇌ Glyceraldehyde 3-phosphate + Indole in the cytosol. (1S,2R)-1-C-(indol-3-yl)glycerol 3-phosphate (EC 4.2.1.20), encoded by SA21236_RS15355 and SA21236_RS15360.
- Indole + L-serine → H2O + L-tryptophan in the cytosol. tryptophan synthase (indole) (EC 4.2.1.122, 4.2.1.20), encoded by SA21236_RS15360 and SA21236_RS15355.
- chorismate + Ammonium → anthranilate + H2O + H+ + Pyruvate in the cytosol. anthranilate synthase 2 (EC 4.1.3.27), encoded by SA21236_RS15330 and SA21236_RS15335.

Genes: SA21236_RS04940, SA21236_RS06195, SA21236_RS05540, 904739.3.2242_5.peg, 904739.3.2240_1.peg, 904739.3.2241_2.peg, SA21236_RS15330, SA21236_RS15335, 904739.3.2243_9.peg, 904739.3.2244_6.peg, 904739.3.2245_11.peg, 904739.3.2246_10.peg, SA21236_RS15360, SA21236_RS15355